AGORA2 Streptococcus pneumoniae PNI0153, a genome-scale metabolic model of Streptococcus pneumoniae PNI0153: subsystems with one or two reactions

Benzoate degradation
1. 4-oxalocrotonate tautomerase, EC 5.3.2.6
   2-Hydroxymuconate <-> 4-Oxalocrotonate  (cytosol)
   Genes: PNI0153_RS10370

Fatty acid oxidation
1. Acetyl Coenzyme A Acp Transacylase, EC 2.3.1.38
   acyl carrier protein + Acetyl-CoA <-> Acetyl-ACP + CoA  (cytosol)
   Genes: PNI0153_RS13250 and PNI0153_RS13275
2. Malonyl Coenzyme A-Acp Transacylase, EC 2.3.1.85
   acyl carrier protein + Malonyl-CoA <-> CoA + Malonyl-[acyl-carrier protein]  (cytosol)
   Genes: PNI0153_RS13265

Ascorbate and aldarate metabolism
1. L-ascorbate 6-phosphate lactonase, EC 3.1.1.-
   L-ascorbate-6-phosphate + H2O -> 3-keto-L-gulonate-6-phosphate + H+  (cytosol)
   Genes: PNI0153_RS13740

Biotin metabolism
1. biotin-carboxyl-carrier-protein:carbon-dioxide ligase (ADP-forming)
   Holocarboxylase (biotin covalent bound to Lys residue of apoC) + ATP + Bicarbonate -> ADP + Carboxybiotin-carboxyl-carrier protein + H+ + phosphate  (cytosol)
   Genes: PNI0153_RS13290 and PNI0153_RS09630 and unknown gene and PNI0153_RS13280

Citric acid cycle
1. fumarate reductase, EC 1.3.99.1
   Fumarate + Menaquinol 8 -> Menaquinone 8 + Succinate  (cytosol)
2. fumarate reductase, EC 1.3.99.1
   2-Demethylmenaquinol 8 + Fumarate -> 2-Demethylmenaquinone 8 + Succinate  (cytosol)

Nucleotide sugar metabolism
1. Glucose-1-Phosphate Thymidylyltransferase, EC 2.7.7.24
   dTTP + D-Glucose 1-phosphate + H+ -> dTDP-glucose(2-) + Diphosphate  (cytosol)
   Genes: PNI0153_RS13015
2. DTDPglucose 4, 6-Dehydratase, EC 4.2.1.46
   dTDP-glucose(2-) -> dTDP-4-dehydro-6-deoxy-alpha-D-glucose(2-) + H2O  (cytosol)
   Genes: PNI0153_RS14045 or PNI0153_RS13025

Lipopolysaccharide biosynthesis
1. Glucosyltransferase IV, reversible, EC 2.4.1.-
   phosphate + Sucrose <-> D-Fructose + D-Glucose 1-phosphate  (cytosol)
   Genes: PNI0153_RS09595

tRNA Charging
1. glutamyl-tRNA reductase, EC 1.2.1.70
   L-Glutamyl-tRNA(Glu) + H+ + NADPH -> L-Glutamate 1-semialdehyde + NADP+ + tRNA (Glu)  (cytosol)
2. Glutamyl-tRNA synthetase, EC 6.1.1.17
   ATP + L-glutamate + tRNA (Glu) -> AMP + L-Glutamyl-tRNA(Glu) + Diphosphate  (cytosol)
   Genes: PNI0153_RS06405

Miscellaneous
1. Carboxylic Acid Dissociation, EC 4.2.1.1
   CO2 + H2O <-> H+ + Bicarbonate  (cytosol)
   Genes: PNI0153_RS11625

Biosynthesis of siderophore group nonribosomal peptides
1. isochorismatase, EC 3.3.2.1
   H2O + Isochorismate -> 2,3-Dihydro-2,3-dihydroxybenzoate + Pyruvate  (cytosol)
   Genes: PNI0153_RS08935

Oxidative phosphorylation
1. Inorganic Diphosphatase, EC 3.6.1.1
   H2O + Diphosphate -> H+ + 2 phosphate  (cytosol)
   Genes: PNI0153_RS07920

Lipoate metabolism
1. RE1944, EC 2.3.1.65
   ATP + Lipoate <-> lipoyl-AMP(1-) + Diphosphate  (cytosol)
   Genes: PNI0153_RS11270

ROS detoxification
1. Superoxide Dismutase, EC 1.15.1.1
   2 H+ + 2 superoxide -> Hydrogen peroxide + O2  (cytosol)
   Genes: PNI0153_RS04295
2. hydrogen peroxide reductase (thioredoxin), EC 1.11.1.7
   Hydrogen peroxide + Reduced thioredoxin -> 2 H2O + Oxidized thioredoxin  (cytosol)
   Genes: PNI0153_RS08995

Others
1. Peptide-methionine thioredoxin-disulfide S-oxidoreductase
   H2O + Peptide-L-methionine + Oxidized thioredoxin <-> Peptide-L-methionine (R)-S-oxide + Reduced thioredoxin  (cytosol)
   Genes: PNI0153_RS04730 or PNI0153_RS05605

Sulfur metabolism
1. Thioredoxin reductase (EC 1.8.1.9)
   H+ + NADPH + Oxidized thioredoxin <-> NADP+ + Reduced thioredoxin  (cytosol)
   Genes: PNI0153_RS06085 or PNI0153_RS08075

Methane metabolism
1. D-Xylulose-5-phosphate:formaldehyde glycolaldehydetransferase
   formaldehyde + D-xylulose 5-phosphate(2-) <-> glycerone + Glyceraldehyde 3-phosphate  (cytosol)

Unassigned
1. ATP:(R)-Glycerate 3-Phosphotransferase Ec:2.7.1.31
   ATP + D-glycerate -> 3-Phospho-D-glycerate + ADP + H+  (cytosol)
   Genes: PNI0153_RS11380 or PNI0153_RS05195 or PNI0153_RS10925